Lipopolysaccharide biosynthesis in Jonesia denitrificans (strain ATCC 14870 / DSM 20603 / CIP 55134)
Subsystem of Path2Models BMID000000140804, a genome-scale metabolic model of Jonesia denitrificans (strain ATCC 14870 / DSM 20603 / CIP 55134). It holds 1 reaction and 1 gene.
The model assigns no subsystems; reactions are grouped by the KEGG pathway of their KEGG reaction, so a group may be only a fragment of its pathway. Arrows are two-way because the pipeline did not curate directions.

reaction | equation | compartment | EC | gene rule | PMID
MNXR37169_i: R05146 | (KDO)2-(lauroyl)-lipid IVA + holo-[acyl-carrier protein] ⇌ a dodecanoyl-[acp] + (KDO)2-lipid IVA | intracellular | 2.3.1.- | Jden_1375 | -